Organism: Homo sapiens
Category: Metabolic

Description:
A triglyceride (TG, triacylglycerol, TAG, or triacylglyceride) is an ester derived from glycerol and three fatty acids. Triglycerides are the main constituents of body fat in humans and other animals, as well as vegetable fat. They are also present in the blood to enable the bidirectional transference of adipose fat and blood glucose from the liver, and are a major component of human skin oils. (Wikipedia) De novo biosynthesis of triglycerides is also known as the phosphatidic acid pathway, and it is mainly associated with the liver and adipose tissue. All membrane-localized enzymes are coloured dark green in the image. First, dihydroxyacetone phosphate (or glycerone phosphate) from glycolysis is used by the cytosolic enzyme glycerol-3-phosphate dehydrogenase [NAD(+)] to synthesize sn-glycerol 3-phosphate. Second, the mitochondrial outer membrane enzyme glycerol-3-phosphate acyltransferase esterifies an acyl-group to the sn-1 position of sn-glycerol 3-phosphate to form 1-acyl-sn-glycerol 3-phosphate (lysophosphatidic acid or LPA). The next three steps are localized to the endoplasmic reticulum membrane. The enzyme 1-acyl-sn-glycerol-3-phosphate acyltransferase converts LPA into phosphatidic acid (1,2-diacyl-sn-glycerol 3-phosphate) by esterifying an acyl-group to the sn-2 position of the glycerol backbone. Next, magnesium-dependent phosphatidate phosphatase catalyzes the conversion of phosphatidic acid into diacylglycerol. Last, the enzyme diacylglycerol O-acyltransferase synthesizes triacylglycerol from diacylglycerol and a fatty acyl-CoA.

Steps:
1. NADH + Dihydroxyacetone phosphate + Hydrogen Ion => NAD + Glycerol 3-phosphate; catalysed by Glycerol-3-phosphate dehydrogenase [NAD(+)], cytoplasmic (GPD1)
2. Isodocosanoyl-CoA + Glycerol 3-phosphate => Coenzyme A + LPA(i-22:0/0:0); catalysed by Glycerol-3-phosphate acyltransferase 1, mitochondrial (GPAM)
3. LPA(i-22:0/0:0) + Isotetradecanoyl-CoA => Coenzyme A + PA(i-22:0/i-14:0); catalysed by 1-acyl-sn-glycerol-3-phosphate acyltransferase alpha (AGPAT1)
4. Water + PA(i-22:0/i-14:0) => DG(i-22:0/i-14:0/0:0) + Phosphate; catalysed by Phosphatidate phosphatase LPIN1 (LPIN1)
5. DG(i-22:0/i-14:0/0:0) + Isododecanoyl-CoA => Coenzyme A + TG(i-22:0/i-14:0/i-12:0); catalysed by Diacylglycerol O-acyltransferase 1 (DGAT1)

Linked pathways:
Glycolysis via Dihydroxyacetone phosphate

Proteins:
Glycerol-3-phosphate acyltransferase 1, mitochondrial (GPAM, Q9HCL2); Glycerol-3-phosphate dehydrogenase [NAD(+)], cytoplasmic (GPD1, P21695); 1-acyl-sn-glycerol-3-phosphate acyltransferase alpha (AGPAT1, Q99943); Diacylglycerol O-acyltransferase 1 (DGAT1, O75907); Phosphatidate phosphatase LPIN1 (LPIN1, Q14693)

Metabolites:
Coenzyme A; DG(i-22:0/i-14:0/0:0); Dihydroxyacetone phosphate; Glycerol 3-phosphate; Hydrogen Ion; Isodocosanoyl-CoA; Isododecanoyl-CoA; Isotetradecanoyl-CoA; LPA(i-22:0/0:0); NAD; NADH; PA(i-22:0/i-14:0); Phosphate; TG(i-22:0/i-14:0/i-12:0); Water

References:
PMID 18238778, PMID 21873652, PMID 16214399, PMID 8944226, PMID 24549054, PMID 7772607, PMID 14702039, PMID 17974005

Pathway: De Novo Triacylglycerol Biosynthesis TG(i-22:0/i-14:0/i-12:0) (SMP0042177, PW043081)